Gut microbiome atlas model msp_0696: Glycolysis / Gluconeogenesis
Organism: Acidaminococcus fermentans (metagenomic species pangenome msp_0696)
21 reactions.
The model file names no subsystems; reactions are grouped by the subsystem or pathway that their identifiers have in BiGG, VMH, KEGG or MetaCyc, so a group may be only a fragment of its pathway.

- ATP + Oxaloacetate + H+ -> ADP + CO2 + Phosphoenolpyruvate in the cytosol. ATP:oxaloacetate carboxy-lyase (transphosphorylating) (EC 4.1.1.49), no gene assigned.
- ADP + Phosphoenolpyruvate -> ATP + Pyruvate in the cytosol. ATP:pyruvate O2-phosphotransferase (EC 2.7.1.40), no gene assigned.
- Pyruvate + TPP + H+ -> CO2 + 2-Hydroxyethyl-ThPP in the cytosol. pyruvate:thiamin diphosphate acetaldehydetransferase (EC 1.2.4.1, 2.2.1.6, 4.1.1.1), no gene assigned.
- NADH + Pyruvate + H+ -> NAD + L-Lactate in the cytosol. (S)-Lactate:NAD+ oxidoreductase (EC 1.1.1.27), no gene assigned.
- CoA + Pyruvate + 2 Oxidizedferredoxin -> CO2 + Acetyl-CoA + 2 H+ + 2 Reducedferredoxin in the cytosol. pyruvate:ferredoxin 2-oxidoreductase (CoA-acetylating) (EC 1.2.7.1), no gene assigned.
- 2-Phospho-D-glycerate <-> H2O + Phosphoenolpyruvate in the cytosol. 2-Phospho-D-glycerate hydro-lyase (EC 4.2.1.11), no gene assigned.
- NADP + Ethanol <-> NADPH + H+ + Acetaldehyde in the cytosol. Ethanol:NADP+ oxidoreductase (EC 1.1.1.2, 1.1.1.71), no gene assigned.
- H2O + NAD + Acetaldehyde -> NADH + Acetate + 2 H+ in the cytosol. Acetaldehyde:NAD+ oxidoreductase (EC 1.2.1.3, 1.2.1.5), no gene assigned.
- NAD + Ethanol <-> NADH + H+ + Acetaldehyde in the cytosol. Ethanol:NAD+ oxidoreductase (EC 1.1.1.1, 1.1.1.71), no gene assigned.
- Glucose-1-phosphate <-> D-glucose-6-phosphate in the cytosol. alpha-D-Glucose 1-phosphate 1,6-phosphomutase (EC 5.4.2.2, 5.4.2.5), no gene assigned.
- D-glucose-6-phosphate <-> beta-D-Glucose 6-phosphate in the cytosol. alpha-D-Glucose 6-phosphate ketol-isomerase (EC 5.1.3.15, 5.3.1.9), no gene assigned.
- beta-D-Glucose 6-phosphate <-> D-fructose-6-phosphate in the cytosol. beta-D-Glucose 6-phosphate ketol-isomerase (EC 5.3.1.9), no gene assigned.
- Glyceraldehyde3-phosphate <-> Glycerone-phosphate in the cytosol. D-Glyceraldehyde-3-phosphate ketol-isomerase (EC 5.3.1.1), no gene assigned.
- NAD + Phosphate + Glyceraldehyde3-phosphate <-> NADH + 1,3-Bisphospho-D-glycerate in the cytosol. D-Glyceraldehyde-3-phosphate:NAD+ oxidoreductase(phosphorylating) (EC 1.2.1.12, 1.2.1.13, 1.2.1.59), no gene assigned.
- ADP + 1,3-Bisphospho-D-glycerate -> ATP + H+ + 3-Phosphoglycerate in the cytosol. ATP:3-phospho-D-glycerate 1-phosphotransferase (EC 2.7.2.3), no gene assigned.
- 2-Phospho-D-glycerate <-> 3-Phosphoglycerate in the cytosol. 2-Phospho-D-glycerate 2,3-phosphomutase (EC 5.4.2.1, 5.4.2.4), no gene assigned.
- D-Glucose <-> beta-D-Glucose in the cytosol. alpha-D-Glucose 1-epimerase (EC 5.1.3.3), no gene assigned.
- ATP + beta-D-Glucose -> ADP + beta-D-Glucose 6-phosphate in the cytosol. ATP:D-glucose 6-phosphotransferase (EC 2.7.1.1, 2.7.1.2), no gene assigned.
- D-Glucose + H+ + Protein N-pros-phosphohistidine -> D-glucose-6-phosphate + Protein histidine in the cytosol. Protein-N(pai)-phosphohistidine:sugar N(pai)-phosphotransferase (EC 2.7.1.69), no gene assigned.
- H+ + Salicin + Protein N-pros-phosphohistidine -> Salicin-6P + Protein histidine in the cytosol. Protein-N(pai)-phosphohistidine:sugar N(pai)-phosphotransferase (EC 2.7.1.69), no gene assigned.
- H+ + Ursin + Protein N-pros-phosphohistidine -> Arbutin-6P + Protein histidine in the cytosol. Protein-N(pai)-phosphohistidine:sugar N(pai)-phosphotransferase (EC 2.7.1.69), no gene assigned.